One subsystem of AGORA2 Escherichia coli DEC11C, a genome-scale metabolic model of Escherichia coli DEC11C, version 2.01: 19 reactions and 13 genes.

- L-alanine + H+ + Pimeloyl-CoA ⇌ 8-Amino-7-oxononanoate + CO2 + CoA in the cytosol. 8-amino-7-oxononanoate synthase (EC 2.3.1.47), no gene assigned.
- 8-Amino-7-oxononanoate + S-Adenosyl-L-methionine ⇌ S-Adenosyl-4-methylthio-2-oxobutanoate + 7,8-Diaminononanoate in the cytosol. adenosylmethionine-8-amino-7-oxononanoate transaminase (EC 2.6.1.62), encoded by 868188.3.900.peg.
- ATP + CO2 + 7,8-Diaminononanoate → ADP + Dethiobiotin + 3 H+ + phosphate in the cytosol. dethiobiotin synthase (EC 6.3.3.3), encoded by 868188.3.1932.peg or 868188.3.904.peg.
- S-Adenosyl-L-methionine + Dethiobiotin + Sulfur → Biotin + 5-Deoxyadenosine + H+ + L-methionine in the cytosol. Biotin synthase (EC 2.8.1.6), encoded by 868188.3.901.peg.
- Biotin amide + H2O ⇌ Biotin + Ammonium in the cytosol. Biotin-amide amidohydrolase, encoded by WP_001399854.1 or BD61_RS03970.
- d-biotin d-sulfoxide + H+ + NADH → Biotin + H2O + NAD+ in the cytosol. Biotin sulfoxide reductase (EC 1.-.-.-), encoded by BD61_RS05850 or WP_001330775.1.
- d-biotin d-sulfoxide + H+ + NADPH → Biotin + H2O + NADP+ in the cytosol. Biotin sulfoxide reductase (EC 1.-.-.-), encoded by BD61_RS05850 or WP_001330775.1.
- Holocarboxylase (biotin covalent bound to Lys residue of apoC) + ATP + Bicarbonate → ADP + Carboxybiotin-carboxyl-carrier protein + H+ + phosphate in the cytosol. biotin-carboxyl-carrier-protein:carbon-dioxide ligase (ADP-forming), encoded by (unknown gene and BD61_RS07505 and BD61_RS03860 and BD61_RS07500) or WP_000815553.1.
- Biocytin + H2O → Biotin + L-lysine in the cytosol. Biotinidase (Biotin) (EC 3.5.1.12), encoded by WP_001399854.1 or BD61_RS03970.
- S-Adenosyl-L-methionine + Malonyl-CoA → S-Adenosyl-L-homocysteine + Malonyl-CoA methyl ester in the cytosol. Malonyl-CoA methyltransferase BioC (EC 2.1.1.197), no gene assigned.
- H+ + Malonyl-[acyl-carrier protein] + Malonyl-CoA methyl ester → 3-ketoglutaryl-ACP methyl ester + CO2 + CoA in the cytosol. Malonyl-CoA condensation catalyzed by FabH, no gene assigned.
- 3-ketoglutaryl-ACP methyl ester + H+ + NADPH → 3-hydroxyglutaryl-ACP methyl ester + NADP+ in the cytosol. 3-ketoacyl-ACP-reductase (FabG), no gene assigned.
- 3-hydroxyglutaryl-ACP methyl ester → Enoylglutaryl-ACP methyl ester + H2O in the cytosol. 3-hydroxyacyl-ACP-dehydratase (FabZ), no gene assigned.
- Enoylglutaryl-ACP methyl ester + H+ + NADPH → Glutaryl-ACP methyl ester + NADP+ in the cytosol. Enoyl-ACP-reductase (FabI), no gene assigned.
- Glutaryl-ACP methyl ester + H+ + Malonyl-[acyl-carrier protein] → 3-ketopimeloyl-ACP methyl ester + acyl carrier protein + CO2 in the cytosol. Glutaryl-ACP condensation catalyzed by FabB or FabF, no gene assigned.
- 3-ketopimeloyl-ACP methyl ester + H+ + NADPH → 3-hydroxypimeloyl-ACP methyl ester + NADP+ in the cytosol. 3-ketoacyl-ACP-reductase (FabG), no gene assigned.
- 3-hydroxypimeloyl-ACP methyl ester → Enoylpimeloyl-ACP methyl ester + H2O in the cytosol. 3-hydroxyacyl-ACP-dehydratase (FabZ), no gene assigned.
- Enoylpimeloyl-ACP methyl ester + H+ + NADPH → NADP+ + Pimeloyl-ACP methyl ester in the cytosol. Enoyl-ACP-reductase (FabI), no gene assigned.
- H2O + Pimeloyl-ACP methyl ester → H+ + methanol + Pimeloyl-ACP in the cytosol. Cleavage of ester from pimeloyl-ACP methyl ester (BioH) (EC 3.1.1.85), encoded by 868188.3.4174_4.peg.

Genes: 868188.3.900.peg, WP_001399854.1, BD61_RS03970, BD61_RS05850, WP_001330775.1, BD61_RS07505, BD61_RS03860, BD61_RS07500, WP_000815553.1, 868188.3.901.peg, 868188.3.1932.peg, 868188.3.904.peg, 868188.3.4174_4.peg

Subsystem: Biotin metabolism